RNA polymerase - Listeria monocytogenes 6179 (serotype 1/2a)
KEGG pathway lmoq03020
Organism: Listeria monocytogenes 6179 (serotype 1/2a) (Prokaryotes > Bacteria > Bacilli > Listeria)
Projected from a reference pathway through KEGG orthologs, so not all of it need apply to this organism.
Class: Genetic Information Processing > Transcription

Genes
* rpoB (LM6179_00563): DNA-directed RNA polymerase subunit beta [K03043; EC 2.7.7.6]
* rpoC (LM6179_00564): DNA-directed RNA polymerase subunit beta' [K03046; EC 2.7.7.6]
* LM6179_00018: DNA-directed RNA polymerase subunit alpha [K03040; EC 2.7.7.6]
* rpoZ (LM6179_02596): DNA-directed RNA polymerase subunit omega [K03060; EC 2.7.7.6]
* rpoE (LM6179_01640): DNA-directed RNA polymerase subunit delta [K03048]
